A KEGG organism pathway
Organism: Acanthamoeba castellanii (Eukaryotes > Protists > Amoebozoa > Acanthamoeba) (part 3 of 8)
Derived from the reference map by orthology, which does not show that the pathway is active here.

Reaction sequence 38 (genes listed for only part of it)
(4) 5'-Phosphoribosyl-N-formylglycinamide <=> 2-(Formamido)-N1-(5'-phosphoribosyl)acetamidine. ATP + 5'-Phosphoribosyl-N-formylglycinamide + L-Glutamine + H2O <=> ADP + Orthophosphate + 2-(Formamido)-N1-(5'-phosphoribosyl)acetamidine + L-Glutamate (R04463, EC 6.3.5.3). Catalysed by phosphoribosylformylglycinamidine synthase: ACA1_269350.
(5) 2-(Formamido)-N1-(5'-phosphoribosyl)acetamidine <=> Aminoimidazole ribotide. ATP + 2-(Formamido)-N1-(5'-phosphoribosyl)acetamidine <=> ADP + Orthophosphate + Aminoimidazole ribotide (R04208, EC 6.3.3.1). Catalysed by phosphoribosylamine--glycine ligase / phosphoribosylglycinamide formyltransferase / phosphoribosylformylglycinamidine cyclo-ligase: ACA1_270360.
(6) Aminoimidazole ribotide <=> 5-Carboxyamino-1-(5-phospho-D-ribosyl)imidazole. Reaction R07404. No gene is listed for this step.
(7) 5-Carboxyamino-1-(5-phospho-D-ribosyl)imidazole <=> 1-(5-Phospho-D-ribosyl)-5-amino-4-imidazolecarboxylate. Reaction R07405. No gene is listed for this step.
Alternative to steps 6-7: Aminoimidazole ribotide <=> 1-(5-Phospho-D-ribosyl)-5-amino-4-imidazolecarboxylate. 1-(5-Phospho-D-ribosyl)-5-amino-4-imidazolecarboxylate <=> Aminoimidazole ribotide + CO2 (R04209, EC 4.1.1.21). Catalysed by phosphoribosylaminoimidazole carboxylase / phosphoribosylaminoimidazole-succinocarboxamide synthase: ACA1_106300.
(8) 1-(5-Phospho-D-ribosyl)-5-amino-4-imidazolecarboxylate <=> 1-(5'-Phosphoribosyl)-5-amino-4-(N-succinocarboxamide)-imidazole. ATP + 1-(5-Phospho-D-ribosyl)-5-amino-4-imidazolecarboxylate + L-Aspartate <=> ADP + Orthophosphate + 1-(5'-Phosphoribosyl)-5-amino-4-(N-succinocarboxamide)-imidazole (R04591, EC 6.3.2.6). Catalysed by phosphoribosylaminoimidazole carboxylase / phosphoribosylaminoimidazole-succinocarboxamide synthase: ACA1_106300.
(9) 1-(5'-Phosphoribosyl)-5-amino-4-(N-succinocarboxamide)-imidazole <=> 1-(5'-Phosphoribosyl)-5-amino-4-imidazolecarboxamide. 1-(5'-Phosphoribosyl)-5-amino-4-(N-succinocarboxamide)-imidazole <=> Fumarate + 1-(5'-Phosphoribosyl)-5-amino-4-imidazolecarboxamide (R04559, EC 4.3.2.2). Catalysed by adenylosuccinate lyase: ACA1_182310, ACA1_270250.
(10) 1-(5'-Phosphoribosyl)-5-amino-4-imidazolecarboxamide <=> 1-(5'-Phosphoribosyl)-5-formamido-4-imidazolecarboxamide. Reaction R04560 or R06975. No gene is listed for this step.
(11) 1-(5'-Phosphoribosyl)-5-formamido-4-imidazolecarboxamide <=> IMP. Reaction R01127. No gene is listed for this step.

Reaction sequence 39
(1) ADP <=> dADP. dADP + Thioredoxin disulfide + H2O <=> Thioredoxin + ADP (R02017, EC 1.17.4.1). Catalysed by ribonucleoside-diphosphate reductase subunit M1: ACA1_119180.
(2) dADP <=> dATP. ATP + dADP <=> ADP + dATP (R01137, EC 2.7.4.6). Catalysed by nucleoside-diphosphate kinase: ACA1_218640.
(3) New starting compound: GDP <=> dGDP. dGDP + Thioredoxin disulfide + H2O <=> GDP + Thioredoxin (R02019, EC 1.17.4.1). Catalysed by ribonucleoside-diphosphate reductase subunit M1: ACA1_119180.
(4) dGDP <=> dGTP. ATP + dGDP <=> ADP + dGTP (R01857, EC 2.7.4.6). Catalysed by nucleoside-diphosphate kinase: ACA1_218640.
(5) New starting compound: CDP <=> dCDP. dCDP + Thioredoxin disulfide + H2O <=> Thioredoxin + CDP (R02024, EC 1.17.4.1). Catalysed by ribonucleoside-diphosphate reductase subunit M1: ACA1_119180.
(6) dCDP <=> dCTP. ATP + dCDP <=> ADP + dCTP (R02326, EC 2.7.4.6). Catalysed by nucleoside-diphosphate kinase: ACA1_218640.
(7) New starting compound: UDP <=> dUDP. dUDP + Thioredoxin disulfide + H2O <=> Thioredoxin + UDP (R02018, EC 1.17.4.1). Catalysed by ribonucleoside-diphosphate reductase subunit M1: ACA1_119180.
(8) dUDP <=> dUTP. ATP + dUDP <=> ADP + dUTP (R02331, EC 2.7.4.6). Catalysed by nucleoside-diphosphate kinase: ACA1_218640.

Reaction sequence 40 (genes listed for only part of it)
(1) L-Methionine <=> S-Adenosyl-L-methionine. Reaction R00177 (ACA1_091670), as in step 1 of reaction sequence 12.
(2) S-Adenosyl-L-methionine <=> S-Adenosylmethioninamine. S-Adenosyl-L-methionine + H+ <=> S-Adenosylmethioninamine + CO2 (R00178, EC 4.1.1.50). Catalysed by S-adenosylmethionine decarboxylase: ACA1_188260.
(3) S-Adenosylmethioninamine <=> 5'-Methylthioadenosine. S-Adenosylmethioninamine + Putrescine <=> 5'-Methylthioadenosine + Spermidine (R01920, EC 2.5.1.16). Catalysed by spermidine synthase: ACA1_127890.
(4) 5'-Methylthioadenosine <=> 5-Methylthio-D-ribose. Reaction R01401. No gene is listed for this step.
(5) 5-Methylthio-D-ribose <=> S-Methyl-5-thio-D-ribose 1-phosphate. ATP + 5-Methylthio-D-ribose <=> ADP + S-Methyl-5-thio-D-ribose 1-phosphate (R04143, EC 2.7.1.100). Catalysed by 5-methylthioribose kinase: ACA1_203740.
(6) S-Methyl-5-thio-D-ribose 1-phosphate <=> S-Methyl-5-thio-D-ribulose 1-phosphate. Reaction R04420. No gene is listed for this step.
(7) S-Methyl-5-thio-D-ribulose 1-phosphate <=> 2,3-Diketo-5-methylthiopentyl-1-phosphate. S-Methyl-5-thio-D-ribulose 1-phosphate <=> 2,3-Diketo-5-methylthiopentyl-1-phosphate + H2O (R07392, EC 4.2.1.109). Catalysed by methylthioribulose-1-phosphate dehydratase: ACA1_182920.
(8) 2,3-Diketo-5-methylthiopentyl-1-phosphate <=> 2-Hydroxy-3-keto-5-methylthiopentenyl-1-phosphate. Reaction R07393. No gene is listed for this step.
(9) 2-Hydroxy-3-keto-5-methylthiopentenyl-1-phosphate <=> 1,2-Dihydroxy-5-(methylthio)pent-1-en-3-one. Reaction R07394. No gene is listed for this step.
Alternative to steps 8-9: 2,3-Diketo-5-methylthiopentyl-1-phosphate <=> 1,2-Dihydroxy-5-(methylthio)pent-1-en-3-one. 2,3-Diketo-5-methylthiopentyl-1-phosphate + H2O <=> 1,2-Dihydroxy-5-(methylthio)pent-1-en-3-one + Orthophosphate (R07395, EC 3.1.3.77). Catalysed by enolase-phosphatase E1: ACA1_082160.
(10) 1,2-Dihydroxy-5-(methylthio)pent-1-en-3-one <=> 4-Methylthio-2-oxobutanoic acid. 1,2-Dihydroxy-5-(methylthio)pent-1-en-3-one + Oxygen <=> 4-Methylthio-2-oxobutanoic acid + Formate (R07364, EC 1.13.11.54). Catalysed by 1,2-dihydroxy-3-keto-5-methylthiopentene dioxygenase: ACA1_218690.
(11) 4-Methylthio-2-oxobutanoic acid <=> L-Methionine. 4-Methylthio-2-oxobutanoic acid + L-Glutamate <=> L-Methionine + 2-Oxoglutarate (R07396, EC 2.6.1.5). Catalysed by tyrosine aminotransferase: ACA1_382280.

Reaction sequence 41 (genes listed for only part of it)
(1) L-Leucine <=> 4-Methyl-2-oxopentanoate. L-Leucine + 2-Oxoglutarate <=> 4-Methyl-2-oxopentanoate + L-Glutamate (R01090, EC 2.6.1.42). Catalysed by branched-chain amino acid aminotransferase: ACA1_064920, ACA1_202700.
(2) 4-Methyl-2-oxopentanoate + Enzyme N6-(lipoyl)lysine => [Dihydrolipoyllysine-residue (2-methylpropanoyl)transferase] S-(3-methylbutanoyl)dihydrolipoyllysine. 4-Methyl-2-oxopentanoate + Thiamin diphosphate <=> 3-Methyl-1-hydroxybutyl-ThPP + CO2 (R07601, EC 1.2.4.4). Catalysed by 2-oxoisovalerate dehydrogenase E1 component subunit beta: ACA1_292910. Then: 3-Methyl-1-hydroxybutyl-ThPP + Enzyme N6-(lipoyl)lysine <=> [Dihydrolipoyllysine-residue (2-methylpropanoyl)transferase] S-(3-methylbutanoyl)dihydrolipoyllysine + Thiamin diphosphate (R07602, EC 1.2.4.4). Catalysed by 2-oxoisovalerate dehydrogenase E1 component subunit beta: ACA1_292910.
(3) [Dihydrolipoyllysine-residue (2-methylpropanoyl)transferase] S-(3-methylbutanoyl)dihydrolipoyllysine <=> 3-Methylbutanoyl-CoA + Enzyme N6-(dihydrolipoyl)lysine. 3-Methylbutanoyl-CoA + Enzyme N6-(dihydrolipoyl)lysine <=> CoA + [Dihydrolipoyllysine-residue (2-methylpropanoyl)transferase] S-(3-methylbutanoyl)dihydrolipoyllysine (R04097, EC 2.3.1.168). Catalysed by 2-oxoisovalerate dehydrogenase E2 component (dihydrolipoyl transacylase): ACA1_295800.
(4) Enzyme N6-(dihydrolipoyl)lysine <=> Enzyme N6-(lipoyl)lysine. Reaction R07618 (ACA1_068670), as in step 6 of reaction sequence 34.
(5) From the product of step 3: 3-Methylbutanoyl-CoA <=> 3-Methylcrotonyl-CoA. 3-Methylbutanoyl-CoA + FAD <=> 3-Methylcrotonyl-CoA + FADH2 (R04095, EC 1.3.8.4). Catalysed by isovaleryl-CoA dehydrogenase: ACA1_252460.
(6) 3-Methylcrotonyl-CoA <=> 3-Methylglutaconyl-CoA. ATP + 3-Methylcrotonyl-CoA + HCO3- <=> ADP + Orthophosphate + 3-Methylglutaconyl-CoA (R04138, EC 6.4.1.4). Catalysed by 3-methylcrotonyl-CoA carboxylase alpha subunit: ACA1_052250.
(7) 3-Methylglutaconyl-CoA <=> (S)-3-Hydroxy-3-methylglutaryl-CoA. Reaction R02085. No gene is listed for this step.
(8) (S)-3-Hydroxy-3-methylglutaryl-CoA <=> Acetoacetate. (S)-3-Hydroxy-3-methylglutaryl-CoA <=> Acetyl-CoA + Acetoacetate (R01360, EC 4.1.3.4). Catalysed by hydroxymethylglutaryl-CoA lyase: ACA1_130190.

Reaction sequence 42 (genes listed for only part of it)
(1) 1-Phosphatidyl-D-myo-inositol <=> (GlcNAc)1 (Ino-P)1. UDP-N-acetyl-D-glucosamine + 1-Phosphatidyl-D-myo-inositol <=> UDP + G00143 (R05916, EC 2.4.1.198). Catalysed by phosphatidylinositol N-acetylglucosaminyltransferase subunit A: ACA1_391540; phosphatidylinositol N-acetylglucosaminyltransferase subunit C: ACA1_121240, ACA1_256230; phosphatidylinositol N-acetylglucosaminyltransferase subunit Q: ACA1_081580, ACA1_081840; phosphatidylinositol N-acetylglucosaminyltransferase subunit P: ACA1_391080; dolichol phosphate-mannose biosynthesis regulatory protein: ACA1_099720, ACA1_239940.
(2) (GlcNAc)1 (Ino-P)1 <=> (GlcN)1 (Ino-P)1. G00143 + H2O <=> G00144 + Acetate (R05917, EC 3.5.1.89). Catalysed by N-acetylglucosaminylphosphatidylinositol deacetylase: ACA1_383150.
(3) (GlcN)1 (Ino-P)1 <=> (GlcN)1 (Ino(acyl)-P)1. G00144 + Palmitoyl-CoA <=> G00145 + CoA (R05918, EC 2.3.-.-). Catalysed by glucosaminylphosphatidylinositol acyltransferase: ACA1_253660.
(4) (GlcN)1 (Ino(acyl)-P)1 <=> (GlcN)1 (Ino(acyl)-P)1 (Man)1. Dolichyl phosphate D-mannose + G00145 <=> Dolichyl phosphate + G00146 (R05919, EC 2.4.1.-). Catalysed by GPI mannosyltransferase 1 subunit M: ACA1_052440.
(5) (GlcN)1 (Ino(acyl)-P)1 (Man)1 <=> (GlcN)1 (Ino(acyl)-P)1 (Man)2. G00146 + Dolichyl phosphate D-mannose <=> G13128 + Dolichyl phosphate (R12350, EC 2.4.1.-). Catalysed by GPI mannosyltransferase 2: ACA1_258580.
(6) (GlcN)1 (Ino(acyl)-P)1 (Man)2 <=> (GlcN)1 (Ino(acyl)-P)1 (Man)2 (EtN)1 (P)1. G13128 + Phosphatidylethanolamine <=> G00148 + 1,2-Diacyl-sn-glycerol (R12351, EC 2.7.-.-). Catalysed by GPI ethanolamine phosphate transferase 1: ACA1_079020.
(7) (GlcN)1 (Ino(acyl)-P)1 (Man)2 (EtN)1 (P)1 <=> (GlcN)1 (Ino(acyl)-P)1 (Man)3 (EtN)1 (P)1. Reaction R05922. No gene is listed for this step.
(8) (GlcN)1 (Ino(acyl)-P)1 (Man)3 (EtN)1 (P)1 <=> (GlcN)1 (Ino(acyl)-P)1 (Man)3 (EtN)2 (P)2. Phosphatidylethanolamine + G00149 <=> 1,2-Diacyl-sn-glycerol + G13044 (R08107, EC 2.7.-.-). Catalysed by GPI ethanolamine phosphate transferase 2/3 subunit F: ACA1_046080; GPI ethanolamine phosphate transferase 3 subunit O: ACA1_095630.
(9) (GlcN)1 (Ino(acyl)-P)1 (Man)3 (EtN)2 (P)2 <=> (GlcN)1 (Ino(acyl)-P)1 (Man)3 (EtN)3 (P)3. Phosphatidylethanolamine + G13044 <=> 1,2-Diacyl-sn-glycerol + G13152 (R12702, EC 2.7.-.-). Catalysed by GPI ethanolamine phosphate transferase 2/3 subunit F: ACA1_046080.

Reaction sequence 43 (genes listed for only part of it)
(1) alpha-D-Glucose <=> alpha-D-Glucose 6-phosphate. Reaction R01786 (ACA1_177380), as in step 1 of reaction sequence 22. Alternatively: alpha-D-Glucose + ADP <=> alpha-D-Glucose 6-phosphate + AMP (R09085, EC 2.7.1.147). Catalysed by ADP-dependent glucokinase: ACA1_093760.
(2) alpha-D-Glucose 6-phosphate <=> D-Fructose 6-phosphate. Reaction R13199 (ACA1_066870), as in step 9 of reaction sequence 3.
(3) D-Fructose 6-phosphate <=> D-Fructose 1,6-bisphosphate. ATP + D-Fructose 6-phosphate <=> ADP + D-Fructose 1,6-bisphosphate (R00756, EC 2.7.1.11). Catalysed by 6-phosphofructokinase 1: ACA1_175190; ATP-dependent phosphofructokinase / diphosphate-dependent phosphofructokinase: ACA1_201580.
(4) D-Fructose 1,6-bisphosphate <=> Glycerone phosphate + D-Glyceraldehyde 3-phosphate. Reaction R01068. No gene is listed for this step.
(5) Glycerone phosphate <=> D-Glyceraldehyde 3-phosphate. D-Glyceraldehyde 3-phosphate <=> Glycerone phosphate (R01015, EC 5.3.1.1). Catalysed by triosephosphate isomerase (TIM): ACA1_191150.
(6) D-Glyceraldehyde 3-phosphate <=> 3-Phospho-D-glyceroyl phosphate. Reaction R01061 or R01063. No gene is listed for this step.
(7) 3-Phospho-D-glyceroyl phosphate <=> 3-Phospho-D-glycerate. ATP + 3-Phospho-D-glycerate <=> ADP + 3-Phospho-D-glyceroyl phosphate (R01512, EC 2.7.2.3). Catalysed by phosphoglycerate kinase: ACA1_053240.
(8) 3-Phospho-D-glycerate <=> 2-Phospho-D-glycerate. Reaction R01518. No gene is listed for this step.
(9) 2-Phospho-D-glycerate <=> Phosphoenolpyruvate. 2-Phospho-D-glycerate <=> Phosphoenolpyruvate + H2O (R00658, EC 4.2.1.11). Catalysed by enolase 1/2/3: ACA1_275720.
(10) Phosphoenolpyruvate <=> Pyruvate. ATP + Pyruvate <=> ADP + Phosphoenolpyruvate (R00200, EC 2.7.1.40). Catalysed by pyruvate kinase: ACA1_284230.

Reaction sequence 44 (genes listed for only part of it)
(1) AMP <=> IMP. AMP + H2O <=> IMP + Ammonia (R00181, EC 3.5.4.6). Catalysed by AMP deaminase: ACA1_248360.
(2) IMP <=> Inosine. IMP + H2O <=> Inosine + Orthophosphate (R01126, EC 3.1.3.5). Catalysed by 5'-nucleotidase: ACA1_033640, ACA1_226180.
(3) From the substrate of step 1: AMP <=> Adenosine. AMP + H2O <=> Adenosine + Orthophosphate (R00183, EC 3.1.3.5). Catalysed by 5'-nucleotidase: ACA1_033640, ACA1_226180.
(4) Adenosine <=> Inosine. Adenosine + H2O <=> Inosine + Ammonia (R01560, EC 3.5.4.4). Catalysed by adenosine deaminase: ACA1_129390, ACA1_129550.
(5) Inosine <=> Hypoxanthine. Reaction R01863. No gene is listed for this step.
(6) Hypoxanthine <=> Xanthine. Hypoxanthine + NAD+ + H2O <=> Xanthine + NADH + H+ (R01768, EC 1.17.1.4). Catalysed by xanthine dehydrogenase/oxidase: ACA1_045720, ACA1_052830, ACA1_275400. Alternatively: Hypoxanthine + Oxygen + H2O <=> Xanthine + Hydrogen peroxide (R01769, EC 1.17.3.2). Catalysed by xanthine dehydrogenase/oxidase: ACA1_045720, ACA1_052830, ACA1_275400.
(7) Xanthine <=> Urate. Xanthine + NAD+ + H2O <=> Urate + NADH + H+ (R02103, EC 1.17.1.4). Catalysed by xanthine dehydrogenase/oxidase: ACA1_045720, ACA1_052830, ACA1_275400. Alternatively: Xanthine + H2O + Oxygen <=> Urate + Hydrogen peroxide (R02107, EC 1.17.3.2). Catalysed by xanthine dehydrogenase/oxidase: ACA1_045720, ACA1_052830, ACA1_275400.

Reaction sequence 45 (genes listed for only part of it)
(1) 2-Oxoglutarate + Acetyl-CoA <=> (R)-2-Hydroxybutane-1,2,4-tricarboxylate. Reaction R00271. No gene is listed for this step.
(2) (R)-2-Hydroxybutane-1,2,4-tricarboxylate <=> (Z)-But-1-ene-1,2,4-tricarboxylate. Reaction R03444. No gene is listed for this step.
(3) (Z)-But-1-ene-1,2,4-tricarboxylate <=> Homoisocitrate. Homoisocitrate <=> (Z)-But-1-ene-1,2,4-tricarboxylate + H2O (R04371, EC 4.2.1.36). Catalysed by homoaconitate hydratase: ACA1_061650.
(4) Homoisocitrate <=> 2-Oxoadipate. Homoisocitrate + NAD+ <=> 2-Oxoadipate + CO2 + NADH + H+ (R01934, EC 1.1.1.87). Catalysed by homoisocitrate dehydrogenase: ACA1_255210.
(5) 2-Oxoadipate <=> L-2-Aminoadipate. L-2-Aminoadipate + 2-Oxoglutarate <=> 2-Oxoadipate + L-Glutamate (R01939, EC 2.6.1.39). Catalysed by kynurenine/2-aminoadipate aminotransferase: ACA1_255670.
(6) L-2-Aminoadipate <=> L-2-Aminoadipate adenylate. L-2-Aminoadipate + ATP <=> L-2-Aminoadipate adenylate + Diphosphate (R03098, EC 1.2.1.95). Catalysed by L-2-aminoadipate reductase: ACA1_063720.
(7) L-2-Aminoadipate adenylate <=> alpha-Aminoadipoyl-S-acyl enzyme. L-2-Aminoadipate adenylate + Holo-Lys2 <=> alpha-Aminoadipoyl-S-acyl enzyme + AMP (R04863, EC 1.2.1.95). Catalysed by L-2-aminoadipate reductase: ACA1_063720.
(8) alpha-Aminoadipoyl-S-acyl enzyme <=> L-2-Aminoadipate 6-semialdehyde. alpha-Aminoadipoyl-S-acyl enzyme + NADPH + H+ <=> L-2-Aminoadipate 6-semialdehyde + Holo-Lys2 + NADP+ (R04390, EC 1.2.1.95). Catalysed by L-2-aminoadipate reductase: ACA1_063720.
(9) L-2-Aminoadipate 6-semialdehyde <=> N6-(L-1,3-Dicarboxypropyl)-L-lysine. Reaction R02315. No gene is listed for this step.
(10) N6-(L-1,3-Dicarboxypropyl)-L-lysine <=> L-Lysine. N6-(L-1,3-Dicarboxypropyl)-L-lysine + NAD+ + H2O <=> L-Lysine + 2-Oxoglutarate + NADH + H+ (R00715, EC 1.5.1.7). Catalysed by saccharopine dehydrogenase (NAD+, L-lysine forming): ACA1_399240.

Reaction sequence 46 (genes listed for only part of it)
(1) L-Lysine <=> N6-(L-1,3-Dicarboxypropyl)-L-lysine. Reaction R00716. No gene is listed for this step.
(2) N6-(L-1,3-Dicarboxypropyl)-L-lysine <=> L-2-Aminoadipate 6-semialdehyde. Reaction R02313. No gene is listed for this step.
(3) L-2-Aminoadipate 6-semialdehyde <=> L-2-Aminoadipate. L-2-Aminoadipate 6-semialdehyde + NAD+ + H2O <=> L-2-Aminoadipate + NADH + H+ (R03102, EC 1.2.1.31). Catalysed by aldehyde dehydrogenase family 7 member A1: ACA1_164050. Alternatively: L-2-Aminoadipate 6-semialdehyde + NADP+ + H2O <=> L-2-Aminoadipate + NADPH + H+ (R03103, EC 1.2.1.31). Catalysed by aldehyde dehydrogenase family 7 member A1: ACA1_164050.
(4) L-2-Aminoadipate <=> 2-Oxoadipate. Reaction R01939 (ACA1_255670), as in step 5 of reaction sequence 45.
(5) 2-Oxoadipate + Enzyme N6-(lipoyl)lysine => [Dihydrolipoyllysine-residue succinyltransferase] S-glutaryldihydrolipoyllysine. 2-Oxoadipate + Enzyme N6-(lipoyl)lysine <=> [Dihydrolipoyllysine-residue succinyltransferase] S-glutaryldihydrolipoyllysine + CO2 (R01940, EC 1.2.4.-). Catalysed by 2-oxoadipate dehydrogenase E1 component: ACA1_283230. Alternatively: 2-Oxoadipate + Thiamin diphosphate <=> 4-Carboxy-1-hydroxybutyryl-ThPP + CO2 (R13166, EC 1.2.4.-). Catalysed by 2-oxoadipate dehydrogenase E1 component: ACA1_283230. Then: 4-Carboxy-1-hydroxybutyryl-ThPP + Enzyme N6-(lipoyl)lysine <=> [Dihydrolipoyllysine-residue succinyltransferase] S-glutaryldihydrolipoyllysine + Thiamin diphosphate (R13167, EC 1.2.4.-). Catalysed by 2-oxoadipate dehydrogenase E1 component: ACA1_283230.
(6) [Dihydrolipoyllysine-residue succinyltransferase] S-glutaryldihydrolipoyllysine => Glutaryl-CoA. Glutaryl-CoA + Enzyme N6-(dihydrolipoyl)lysine <=> CoA + [Dihydrolipoyllysine-residue succinyltransferase] S-glutaryldihydrolipoyllysine (R02571, EC 2.3.1.61). Catalysed by 2-oxoglutarate dehydrogenase E2 component (dihydrolipoamide succinyltransferase): ACA1_320830.
Alternative to steps 5-6: 2-Oxoadipate <=> Glutaryl-CoA. 2-Oxoadipate + CoA + NAD+ <=> Glutaryl-CoA + CO2 + NADH + H+ (R01933, EC 1.2.1.-). Catalysed by dihydrolipoyl dehydrogenase: ACA1_068670; 2-oxoglutarate dehydrogenase E2 component (dihydrolipoamide succinyltransferase): ACA1_320830; 2-oxoadipate dehydrogenase E1 component: ACA1_283230.
(7) New starting compound: Enzyme N6-(dihydrolipoyl)lysine <=> Enzyme N6-(lipoyl)lysine. Reaction R07618 (ACA1_068670), as in step 6 of reaction sequence 34.
(8) From the product of step 6: Glutaryl-CoA <=> Crotonoyl-CoA. Reaction R02488. No gene is listed for this step.
(9) Crotonoyl-CoA <=> (S)-3-Hydroxybutanoyl-CoA. Reaction R03026 (ACA1_128570), as in step 26 of reaction sequence 1.
(10) (S)-3-Hydroxybutanoyl-CoA <=> Acetoacetyl-CoA. Reaction R01975 (ACA1_128570), as in step 27 of reaction sequence 1.

Reaction sequence 47 (genes listed for only part of it)
(1) Oxaloacetate <=> Phosphoenolpyruvate. GTP + Oxaloacetate <=> GDP + Phosphoenolpyruvate + CO2 (R00431, EC 4.1.1.32). Catalysed by phosphoenolpyruvate carboxykinase (GTP): ACA1_191500. Alternatively: ITP + Oxaloacetate <=> IDP + Phosphoenolpyruvate + CO2 (R00726, EC 4.1.1.32). Catalysed by phosphoenolpyruvate carboxykinase (GTP): ACA1_191500. Alternatively: Reaction R00341 (ACA1_230800, ACA1_231010), as in step 4 of reaction sequence 21.
(2) Phosphoenolpyruvate <=> 2-Phospho-D-glycerate. Reaction R00658 (ACA1_275720), as in step 9 of reaction sequence 43.
(3) 2-Phospho-D-glycerate <=> 3-Phospho-D-glycerate. Reaction R01518. No gene is listed for this step.
(4) 3-Phospho-D-glycerate <=> 3-Phospho-D-glyceroyl phosphate. Reaction R01512 (ACA1_053240), as in step 7 of reaction sequence 43.
(5) 3-Phospho-D-glyceroyl phosphate <=> D-Glyceraldehyde 3-phosphate. Reaction R01061 or R01063. No gene is listed for this step.
(6) D-Glyceraldehyde 3-phosphate <=> Glycerone phosphate. Reaction R01015 (ACA1_191150), as in step 5 of reaction sequence 43.
(7) Glycerone phosphate + D-Glyceraldehyde 3-phosphate <=> D-Fructose 1,6-bisphosphate. Reaction R01068. No gene is listed for this step.
(8) D-Fructose 1,6-bisphosphate <=> D-Fructose 6-phosphate. D-Fructose 1,6-bisphosphate + H2O <=> D-Fructose 6-phosphate + Orthophosphate (R00762, EC 3.1.3.11). Catalysed by fructose-1,6-bisphosphatase I: ACA1_200220.

Reaction sequence 48 (genes listed for only part of it)
(1) D-Ribulose 1,5-bisphosphate <=> 2-Phosphoglycolate + 3-Phospho-D-glycerate. Reaction R03140. No gene is listed for this step.
(2) 2-Phosphoglycolate <=> Glycolate. Reaction R01334. No gene is listed for this step.
(3) Glycolate + Oxygen <=> Glyoxylate + Hydrogen peroxide. Reaction R00475. No gene is listed for this step.
(4) Hydrogen peroxide => Oxygen. 2 Hydrogen peroxide <=> Oxygen + 2 H2O (R00009, EC 1.11.1.6). Catalysed by catalase: ACA1_031660, ACA1_146430.
(5) From the product of step 3: Glyoxylate + L-Glutamate <=> 2-Oxoglutarate + Glycine. Glycine + 2-Oxoglutarate <=> Glyoxylate + L-Glutamate (R00372, EC 2.6.1.44). Catalysed by alanine-glyoxylate transaminase / (R)-3-amino-2-methylpropionate-pyruvate transaminase: ACA1_072820; alanine-glyoxylate transaminase / serine-glyoxylate transaminase / serine-pyruvate transaminase: ACA1_037190, ACA1_076990.
Alternative to step 5: Glyoxylate <=> Glycine. L-Alanine + Glyoxylate <=> Pyruvate + Glycine (R00369, EC 2.6.1.44). Catalysed by alanine-glyoxylate transaminase / (R)-3-amino-2-methylpropionate-pyruvate transaminase: ACA1_072820; alanine-glyoxylate transaminase / serine-glyoxylate transaminase / serine-pyruvate transaminase: ACA1_037190, ACA1_076990.
(6) Glycine <=> L-Serine. Reaction R00945 (ACA1_036340, ACA1_142370), as in step 1 of reaction sequence 14.
(7) L-Serine + Glyoxylate <=> Hydroxypyruvate + Glycine (R00588, EC 2.6.1.45). Catalysed by alanine-glyoxylate transaminase / serine-glyoxylate transaminase / serine-pyruvate transaminase: ACA1_037190, ACA1_076990.
(8) Hydroxypyruvate <=> D-Glycerate. D-Glycerate + NAD+ <=> Hydroxypyruvate + NADH + H+ (R01388, EC 1.1.1.81). Catalysed by glyoxylate/hydroxypyruvate reductase: ACA1_144110. Alternatively: D-Glycerate + NADP+ <=> Hydroxypyruvate + NADPH + H+ (R01392, EC 1.1.1.79, 1.1.1.81). Catalysed by glyoxylate/hydroxypyruvate reductase: ACA1_144110.
(9) D-Glycerate <=> 3-Phospho-D-glycerate. Reaction R01514. No gene is listed for this step.
(10) From the product of step 7: Glycine <=> Ammonia. Reaction R01221 (ACA1_199830, ACA1_068670, ACA1_149940, ACA1_173270), as in step 4 of reaction sequence 16.

Reaction sequence 49
(1) L-Glutamine <=> Carbamoyl phosphate. 2 ATP + L-Glutamine + HCO3- + H2O <=> 2 ADP + Orthophosphate + L-Glutamate + Carbamoyl phosphate (R00575, EC 6.3.5.5). Catalysed by carbamoyl-phosphate synthase / aspartate carbamoyltransferase / dihydroorotase: ACA1_267180.
(2) Carbamoyl phosphate <=> N-Carbamoyl-L-aspartate. Carbamoyl phosphate + L-Aspartate <=> Orthophosphate + N-Carbamoyl-L-aspartate (R01397, EC 2.1.3.2). Catalysed by aspartate carbamoyltransferase catalytic subunit: ACA1_289920; carbamoyl-phosphate synthase / aspartate carbamoyltransferase / dihydroorotase: ACA1_267180.
(3) N-Carbamoyl-L-aspartate <=> (S)-Dihydroorotate. (S)-Dihydroorotate + H2O <=> N-Carbamoyl-L-aspartate (R01993, EC 3.5.2.3). Catalysed by carbamoyl-phosphate synthase / aspartate carbamoyltransferase / dihydroorotase: ACA1_267180.
(4) (S)-Dihydroorotate <=> Orotate. (S)-Dihydroorotate + Quinone <=> Orotate + Hydroquinone (R01868, EC 1.3.5.2). Catalysed by dihydroorotate dehydrogenase: ACA1_061890.
(5) Orotate + 5-Phospho-alpha-D-ribose 1-diphosphate <=> Orotidine 5'-phosphate. Orotidine 5'-phosphate + Diphosphate <=> Orotate + 5-Phospho-alpha-D-ribose 1-diphosphate (R01870, EC 2.4.2.10). Catalysed by uridine monophosphate synthetase: ACA1_269680.
(6) Orotidine 5'-phosphate <=> UMP. Orotidine 5'-phosphate <=> UMP + CO2 (R00965, EC 4.1.1.23). Catalysed by uridine monophosphate synthetase: ACA1_269680.

Reaction sequence 50 (genes listed for only part of it)
(1) L-Glutamate <=> L-Glutamyl-tRNA(Glu). tRNA(Glu) + L-Glutamate + ATP <=> L-Glutamyl-tRNA(Glu) + Diphosphate + AMP (R05578, EC 6.1.1.17). Catalysed by glutamyl-tRNA synthetase: ACA1_009910, ACA1_132360.
(2) L-Glutamyl-tRNA(Glu) <=> (S)-4-Amino-5-oxopentanoate. Reaction R04109. No gene is listed for this step.
(3) (S)-4-Amino-5-oxopentanoate <=> 5-Aminolevulinate. Reaction R02272. No gene is listed for this step.
(4) 5-Aminolevulinate <=> Porphobilinogen. 2 5-Aminolevulinate <=> Porphobilinogen + 2 H2O (R00036, EC 4.2.1.24). Catalysed by porphobilinogen synthase: ACA1_258320.
(5) Porphobilinogen <=> Hydroxymethylbilane. Reaction R00084. No gene is listed for this step.
(6) Hydroxymethylbilane <=> Uroporphyrinogen III. Hydroxymethylbilane <=> Uroporphyrinogen III + H2O (R03165, EC 4.2.1.75). Catalysed by uroporphyrinogen-III synthase: ACA1_190010.
(7) Uroporphyrinogen III <=> Coproporphyrinogen III. Uroporphyrinogen III <=> Coproporphyrinogen III + 4 CO2 (R03197, EC 4.1.1.37). Catalysed by uroporphyrinogen decarboxylase: ACA1_333350.
(8) Coproporphyrinogen III <=> Protoporphyrinogen IX. Coproporphyrinogen III + Oxygen <=> Protoporphyrinogen IX + 2 CO2 + 2 H2O (R03220, EC 1.3.3.3). Catalysed by coproporphyrinogen III oxidase: ACA1_058760.
(9) Protoporphyrinogen IX <=> Protoporphyrin. Protoporphyrinogen IX + 3 Oxygen <=> Protoporphyrin + 3 Hydrogen peroxide (R03222, EC 1.3.3.4). Catalysed by protoporphyrinogen/coproporphyrinogen III oxidase: ACA1_115400.
(10) Protoporphyrin <=> Heme. Reaction R00310. No gene is listed for this step.

Reaction sequence 51 (genes listed for only part of it)
(1) (25S)-3alpha,7alpha,12alpha-Trihydroxy-5beta-cholestan-26-oyl-CoA <=> (24E)-3alpha,7alpha,12alpha-Trihydroxy-5beta-cholest-24-enoyl-CoA. Reaction R08735. No gene is listed for this step.
(2) (24E)-3alpha,7alpha,12alpha-Trihydroxy-5beta-cholest-24-enoyl-CoA <=> (24R,25R)-3alpha,7alpha,12alpha,24-Tetrahydroxy-5beta-cholestanoyl-CoA. (24R,25R)-3alpha,7alpha,12alpha,24-Tetrahydroxy-5beta-cholestanoyl-CoA <=> (24E)-3alpha,7alpha,12alpha-Trihydroxy-5beta-cholest-24-enoyl-CoA + H2O (R04813, EC 4.2.1.107). Catalysed by (3R)-3-hydroxyacyl-CoA dehydrogenase / 3a,7a,12a-trihydroxy-5b-cholest-24-enoyl-CoA hydratase / enoyl-CoA hydratase 2: ACA1_063620.
(3) (24R,25R)-3alpha,7alpha,12alpha,24-Tetrahydroxy-5beta-cholestanoyl-CoA <=> 3alpha,7alpha,12alpha-Trihydroxy-5beta-24-oxocholestanoyl-CoA. (24R,25R)-3alpha,7alpha,12alpha,24-Tetrahydroxy-5beta-cholestanoyl-CoA + NAD+ <=> 3alpha,7alpha,12alpha-Trihydroxy-5beta-24-oxocholestanoyl-CoA + NADH + H+ (R04812, EC 1.1.1.-). Catalysed by (3R)-3-hydroxyacyl-CoA dehydrogenase / 3a,7a,12a-trihydroxy-5b-cholest-24-enoyl-CoA hydratase / enoyl-CoA hydratase 2: ACA1_063620.
(4) 3alpha,7alpha,12alpha-Trihydroxy-5beta-24-oxocholestanoyl-CoA <=> Choloyl-CoA. Propanoyl-CoA + Choloyl-CoA <=> CoA + 3alpha,7alpha,12alpha-Trihydroxy-5beta-24-oxocholestanoyl-CoA (R03719, EC 2.3.1.176). Catalysed by sterol carrier protein 2: ACA1_092850, ACA1_275820.
(5) New starting compound: (25S)-3alpha,7alpha-Dihydroxy-5beta-cholestanoyl-CoA <=> (24E)-3alpha,7alpha-Dihydroxy-5beta-cholest-24-enoyl-CoA. Reaction R08740. No gene is listed for this step.
(6) (24E)-3alpha,7alpha-Dihydroxy-5beta-cholest-24-enoyl-CoA <=> (24R,25R)-3alpha,7alpha,24-Trihydroxy-5beta-cholestanoyl-CoA. (24E)-3alpha,7alpha-Dihydroxy-5beta-cholest-24-enoyl-CoA + H2O <=> (24R,25R)-3alpha,7alpha,24-Trihydroxy-5beta-cholestanoyl-CoA (R04809, EC 4.2.1.107). Catalysed by (3R)-3-hydroxyacyl-CoA dehydrogenase / 3a,7a,12a-trihydroxy-5b-cholest-24-enoyl-CoA hydratase / enoyl-CoA hydratase 2: ACA1_063620.
(7) (24R,25R)-3alpha,7alpha,24-Trihydroxy-5beta-cholestanoyl-CoA <=> 3alpha,7alpha-Dihydroxy-5beta-24-oxocholestanoyl-CoA. (24R,25R)-3alpha,7alpha,24-Trihydroxy-5beta-cholestanoyl-CoA + NAD+ <=> 3alpha,7alpha-Dihydroxy-5beta-24-oxocholestanoyl-CoA + NADH + H+ (R04810, EC 1.1.1.-). Catalysed by (3R)-3-hydroxyacyl-CoA dehydrogenase / 3a,7a,12a-trihydroxy-5b-cholest-24-enoyl-CoA hydratase / enoyl-CoA hydratase 2: ACA1_063620.
(8) 3alpha,7alpha-Dihydroxy-5beta-24-oxocholestanoyl-CoA <=> Chenodeoxycholoyl-CoA. Propanoyl-CoA + Chenodeoxycholoyl-CoA <=> CoA + 3alpha,7alpha-Dihydroxy-5beta-24-oxocholestanoyl-CoA (R04811, EC 2.3.1.176). Catalysed by sterol carrier protein 2: ACA1_092850, ACA1_275820.

Reaction sequence 52 (genes listed for only part of it)
(1) L-Tryptophan <=> L-Formylkynurenine. L-Tryptophan + Oxygen <=> L-Formylkynurenine (R00678, EC 1.13.11.11). Catalysed by tryptophan 2,3-dioxygenase: ACA1_232500.
(2) L-Formylkynurenine <=> L-Kynurenine. Reaction R01959. No gene is listed for this step.
(3) L-Kynurenine <=> 3-Hydroxy-L-kynurenine. L-Kynurenine + Oxygen + NADPH + H+ <=> 3-Hydroxy-L-kynurenine + NADP+ + H2O (R01960, EC 1.14.13.9). Catalysed by kynurenine 3-monooxygenase: ACA1_072590.
(4) 3-Hydroxy-L-kynurenine <=> 3-Hydroxyanthranilate. 3-Hydroxy-L-kynurenine + H2O <=> 3-Hydroxyanthranilate + L-Alanine (R02668, EC 3.7.1.3). Catalysed by kynureninase: ACA1_072840.
(5) 3-Hydroxyanthranilate <=> 2-Amino-3-carboxymuconate semialdehyde. 3-Hydroxyanthranilate + Oxygen <=> 2-Amino-3-carboxymuconate semialdehyde (R02665, EC 1.13.11.6). Catalysed by 3-hydroxyanthranilate 3,4-dioxygenase: ACA1_348980.
(6) 2-Amino-3-carboxymuconate semialdehyde <=> Quinolinate. Quinolinate + H2O <=> 2-Amino-3-carboxymuconate semialdehyde (R04293). Non-enzymatic.
(7) Quinolinate <=> Nicotinate D-ribonucleotide. Nicotinate D-ribonucleotide + Diphosphate + CO2 <=> Quinolinate + 5-Phospho-alpha-D-ribose 1-diphosphate (R03348, EC 2.4.2.19). Catalysed by nicotinate-nucleotide pyrophosphorylase (carboxylating): ACA1_325420.

Name of this pathway: Metabolic pathways - Acanthamoeba castellanii
KEGG pathway acan01100
